L-tyrosine degradation I in Thalassiosira pseudonana
Subsystem of phaeogem Thalassiosira pseudonana, a genome-scale metabolic model of Thalassiosira pseudonana. It holds 5 reactions and 16 genes.

1. aspartate aminotransferase
   L-tyrosine + 2-oxoglutarate ⇌ 3-(4-hydroxyphenyl)pyruvate + L-glutamate  (cytosol)
   Genes: (THAPSDRAFT_34647) or (THAPSDRAFT_12030) or (THAPSDRAFT_bd878) or (THAPS_269248) or (THAPSDRAFT_268594) or (THAPSDRAFT_31424) or (THAPSDRAFT_32485) or (THAPSDRAFT_2920) or (THAPSDRAFT_26560) or (THAPSDRAFT_31394)

2. 4-hydroxyphenylpyruvate dioxygenase
   3-(4-hydroxyphenyl)pyruvate + dioxygen → CO2 + homogentisate  (cytosol)
   Genes: (THAPSDRAFT_32153) or (THAPS_35541) or (THAPSDRAFT_30969)

3. probable homogentisate 1,2-dioxygenase
   dioxygen + homogentisate → H+ + 4-maleyl-acetoacetate  (cytosol)
   Genes: THAPSDRAFT_34900

4. 4-Maleylacetoacetate cis-trans-isomerase
   4-maleyl-acetoacetate → 4-fumaryl-acetoacetate  (cytosol)
   Genes: THAPSDRAFT_33717

5. fumarylacetoacetase
   4-fumaryl-acetoacetate + H2O → fumarate + acetoacetate + H+  (cytosol)
   Genes: (THAPSDRAFT_33724) or (THAPSDRAFT_33717)